One subsystem of SRR9219993.asm1 (Gibbons-Lab/2021_microbiome_course_data), a genome-scale metabolic model of an organism or community that the file does not name: 15 reactions and 32 genes.
The model file names no subsystems; reactions are grouped by the subsystem or pathway that their identifiers have in BiGG, VMH, KEGG or MetaCyc, so a group may be only a fragment of its pathway.

- D-Glucose 6-phosphate + NADP+ <=> 6-phospho-D-glucono-1,5-lactone + H+ + NADPH in the cytosol. Glucose 6-phosphate dehydrogenase (EC 1.1.1.363, 1.1.1.49), encoded by k141_2916_236.
- 6-phospho-D-glucono-1,5-lactone + H2O => 6-Phospho-D-gluconate + H+ in the cytosol. 6-phosphogluconolactonase (EC 3.1.1.31), encoded by k141_1315_101 or k141_2417_2 or k141_2916_236 or k141_654_2.
- 6-Phospho-D-gluconate => 2-Dehydro-3-deoxy-D-gluconate 6-phosphate + H2O in the cytosol. 6-phosphogluconate dehydratase (EC 4.2.1.12), encoded by k141_1330_63 or k141_2916_235 or k141_2916_32.
- 2-Dehydro-3-deoxy-D-gluconate 6-phosphate => Glyceraldehyde 3-phosphate + Pyruvate in the cytosol. 2-dehydro-3-deoxy-phosphogluconate aldolase (EC 4.1.2.14, 4.1.2.55), encoded by k141_1313_8 or k141_2916_234.
- Glyceraldehyde 3-phosphate + Sedoheptulose 7-phosphate <=> D-Erythrose 4-phosphate + D-Fructose 6-phosphate in the cytosol. Transaldolase (EC 2.2.1.2), encoded by k141_1346_123 or k141_1997_85 or k141_896_49.
- Sedoheptulose 1,7-bisphosphate <=> Dihydroxyacetone phosphate + D-Erythrose 4-phosphate in the cytosol. Sedoheptulose 1,7-bisphosphate D-glyceraldehyde-3-phosphate-lyase (EC 4.1.2.13), encoded by k141_2143_69 or k141_2783_22 or k141_3201_125 or k141_424_65 or k141_621_39.
- D-Erythrose 4-phosphate + D-Xylulose 5-phosphate <=> D-Fructose 6-phosphate + Glyceraldehyde 3-phosphate in the cytosol. Transketolase (EC 2.2.1.1), encoded by k141_2210_2 or k141_621_24 or k141_896_48.
- Alpha-D-Ribose 5-phosphate + D-Xylulose 5-phosphate <=> Glyceraldehyde 3-phosphate + Sedoheptulose 7-phosphate in the cytosol. Transketolase (EC 2.2.1.1), encoded by k141_2210_2 or k141_621_24 or k141_896_48.
- ATP + Sedoheptulose 7-phosphate => ADP + H+ + Sedoheptulose 1,7-bisphosphate in the cytosol. Phosphofructokinase (s7p) (EC 2.7.1.11), encoded by k141_1553_1 or k141_1997_48.
- H2O + Sedoheptulose 1,7-bisphosphate => Phosphate + Sedoheptulose 7-phosphate in the cytosol. Sedoheptulose-bisphosphatase (EC 3.1.3.11, 3.1.3.37), encoded by k141_1997_57.
- 6-Phospho-D-gluconate + NADP+ => CO2 + NADPH + D-Ribulose 5-phosphate in the cytosol. Phosphogluconate dehydrogenase (EC 1.1.1.351, 1.1.1.44), encoded by k141_2143_55 or k141_424_18.
- D-Ribulose 5-phosphate <=> D-Xylulose 5-phosphate in the cytosol. Ribulose 5-phosphate 3-epimerase (EC 5.1.3.1), encoded by k141_1066_2 or k141_1835_44 or k141_2198_37.
- Alpha-D-Ribose 5-phosphate <=> D-Ribulose 5-phosphate in the cytosol. Ribose-5-phosphate isomerase (EC 5.3.1.6), encoded by k141_2198_32 or k141_621_49 or k141_777_1.
- D-Glucose 6-phosphate <=> Beta D glucose 6 phosphate in the cytosol. Glucose 6 phosphate isomerase (EC 5.1.3.15, 5.3.1.9), encoded by k141_1091_3.
- Beta D glucose 6 phosphate + NADP+ => 6-phospho-D-glucono-1,5-lactone + H+ + NADPH in the cytosol. Beta-D-Glucose-6-phosphate NADP+ 1-oxoreductase (EC 1.1.1.363, 1.1.1.49), encoded by k141_2916_236.

Subsystem: Pentose phosphate pathway